AGORA 1.03 Erysipelotrichaceae bacterium sp. 3_1_53: Cell wall biosynthesis
Organism: Erysipelotrichaceae bacterium sp. 3_1_53
45 reactions and 31 genes.

reaction | equation | compartment | EC | gene rule | PMID
CDPGLYCGPT: CDP-glycerol polyglycerophosphate glycerophosphotransferase | N-Acetyl-beta-D-mannosaminyl-1,4-N-acetyl-D- glucosaminyldiphosphoundecaprenol + 45 CDPglycerol <=> 45 CMP + 45 proton + Prenol-45n teichoic acid | cytosol | - | 658659.3.peg.3858 and 658659.3.peg.3859 and 658659.3.peg.3860 | -
TECAUE: Teichoic acid unsubstituted export | Peptidoglycan polymer (n-1 subunits) + Prenol-45n teichoic acid <=> glycerol teichoic acid (n=45), linked, unsubstituted + Undecaprenyl phosphate | cytosol | - | 658659.3.peg.1136 and 658659.3.peg.3862 and 658659.3.peg.3863 | -
ACGAMT: UDP-N-acetylglucosamine:undecaprenylphosphate N-acetylglucosamine -1-phosphate transferase | UDP-N-acetyl-alpha-D-glucosamine(2-) + Undecaprenyl phosphate => UMP + Undecaprenyl diphospho N-acetyl-glucosamine | cytosol | - | 658659.3.peg.4478 | -
PAPPT2: phospho-N-acetylmuramoyl-pentapeptide-transferase (gamma-glutamate) | UDP-N-acetylmuramoyl-L-alanyl-gamma-D-glutamyl-L-lysyl-D-alanyl-D-alanine + Undecaprenyl phosphate => Undecaprenyl-diphospho-N-acetylmuramoyl-L-alanyl-gamma-D-glutamyl-L-lysyl-D-alanyl-D-alanine + UMP | cytosol | 2.7.8.13 | 658659.3.peg.1836 and 658659.3.peg.1837 | -
UAGPT2: UDP-N-acetylglucosamine-N-acetylmuramyl-(pentapeptide)pyrophosphoryl-undecaprenol N-acetylglucosamine transferase | Undecaprenyl-diphospho-N-acetylmuramoyl-L-alanyl-gamma-D-glutamyl-L-lysyl-D-alanyl-D-alanine + UDP-N-acetyl-alpha-D-glucosamine(2-) => proton + Undecaprenyl-diphospho-N-acetylmuramoyl-(N-acetylglucosamine)-L-alanyl-gamma-D-glutamyl-L-lysyl-D-alanyl-D-alanine + UDP | cytosol | 2.4.1.227 | 658659.3.peg.2296 and 658659.3.peg.2297 | -
GLNSP2: glutamine synthetase (uaaGgla) | ATP + Ammonium + Undecaprenyl-diphospho-N-acetylmuramoyl-(N-acetylglucosamine)-L-alanyl-gamma-D-glutamyl-L-lysyl-D-alanyl-D-alanine => ADP + proton + hydrogenphosphate + Undecaprenyl-diphospho-N-acetylmuramoyl-(N-acetylglucosamine)-L-alanyl-D-isoglutaminyl-L-lysyl-D-alanyl-D-alanine | cytosol | 6.3.1.2, 6.3.5.- | 658659.3.peg.1188 | -
PAPPT3: phospho-N-acetylmuramoyl-pentapeptide-transferase (meso-2,6-diaminopimelate) | Undecaprenyl phosphate + UDP-N-acetylmuramoyl-L-alanyl-D-glutamyl-meso-2,6-diaminopimeloyl-D-alanyl-D-alanine => Undecaprenyl-diphospho-N-acetylmuramoyl-L-alanyl-D-glutamyl-meso-2,6-diaminopimeloyl-D-alanyl-D-alanine + UMP | cytosol | 2.7.8.13 | 658659.3.peg.1836 and 658659.3.peg.1837 | -
UAGPT3: UDP-N-acetylglucosamine-N-acetylmuramyl-(pentapeptide)pyrophosphoryl-undecaprenol N-acetylglucosamine transferase | UDP-N-acetyl-alpha-D-glucosamine(2-) + Undecaprenyl-diphospho-N-acetylmuramoyl-L-alanyl-D-glutamyl-meso-2,6-diaminopimeloyl-D-alanyl-D-alanine => proton + Undecaprenyl-diphospho-N-acetylmuramoyl-(N-acetylglucosamine)-L-ala-D-glu-meso-2,6-diaminopimeloyl-D-ala-D-ala + UDP | cytosol | 2.4.1.227 | 658659.3.peg.2296 and 658659.3.peg.2297 | -
GLNSP3: glutamine synthetase (uaagmda) | ATP + Ammonium + Undecaprenyl-diphospho-N-acetylmuramoyl-(N-acetylglucosamine)-L-ala-D-glu-meso-2,6-diaminopimeloyl-D-ala-D-ala => ADP + proton + hydrogenphosphate + Undecaprenyl-diphospho-N-acetylmuramoyl-(N-acetylglucosamine)-L-alanyl-D-glutaminyl-meso-2,6-diaminopimeloyl-D-alanyl-D-alanine | cytosol | 6.3.1.2 | 658659.3.peg.1188 | -
PEPGLY: Peptidoglycan subunit synthesis | Peptidoglycan polymer (n-1 subunits) + proton + Undecaprenyl-diphospho-N-acetylmuramoyl-(N-acetylglucosamine)-L-ala-D-glu-meso-2,6-diaminopimeloyl-D-ala-D-ala => Peptidoglycan polymer (n subunits) + carbon dioxide + Undecaprenyl diphosphate | cytosol | - | (658659.3.peg.1450 and 658659.3.peg.1452) or 658659.3.peg.2119 or 658659.3.peg.907 | -
UDCPDP: undecaprenyl-diphosphatase | Water + Undecaprenyl diphosphate => proton + hydrogenphosphate + Undecaprenyl phosphate | cytosol | - | 658659.3.peg.1839 and 658659.3.peg.1840 | -
TECAAE: Teichoic acid D-alanine substituted export | Peptidoglycan polymer (n-1 subunits) + Prenol-45n teichoic acid-alanine substituted <=> glycerol teichoic acid (n=45), linked, D-ala substituted + Undecaprenyl phosphate | cytosol | - | 658659.3.peg.1136 and 658659.3.peg.3862 and 658659.3.peg.3863 | -
TECAGE: Teichoic acid glucose substituted export | Peptidoglycan polymer (n-1 subunits) + Prenol-45n teichoic acid-glucose substituted <=> glycerol teichoic acid (n=45), linked, glucose substituted + Undecaprenyl phosphate | cytosol | - | 658659.3.peg.1136 and 658659.3.peg.3862 and 658659.3.peg.3863 | -
G1PACT: glucosamine-1-phosphate N-acetyltransferase | Acetyl-CoA + D-Glucosamine 1-phosphate => N-Acetyl-D-glucosamine 1-phosphate + Coenzyme A + proton | cytosol | 2.3.1.157, 2.3.1.4 | 658659.3.peg.707 | -
GLNSP1: glutamine synthetase (uaaAgld) | ATP + Ammonium + Undecaprenyl-diphospho-N-acetylmuramoyl-(N-acetylglucosamine)-L-alanyl-D-glutamyl-L-lysyl-D-alanyl-D-alanine => ADP + proton + hydrogenphosphate + Undecaprenyl-diphospho-N-acetylmuramoyl-(N-acetylglucosamine)-L-alanyl-D-glutaminyl-L-lysyl-D-alanyl-D-alanine | cytosol | 6.3.1.2 | 658659.3.peg.1188 | -
HDG3PACT: Hexadecanoyl(palmitoyl)-glycerol-3-phosphate O-acyltransferase | Glycerol 3-phosphate + fa6coa,Iso-C16:0 CoA Isohexadecanoyl-CoA <=> 1-hexadecanoyl-sn-glycerol 3-phosphate + Coenzyme A | cytosol | - | 658659.3.peg.1151 | -
PGAMT: phosphoglucosamine mutase | D-Glucosamine 1-phosphate <=> D-Glucosamine 6-phosphate | cytosol | 5.4.2.10 | 658659.3.peg.1529 | -
SGAT: Stearoyl-glycerol-3-phosphate O-acyltransferase | Glycerol 3-phosphate + Stearoyl-CoA (n-C18:0CoA) => 1-octadecanoyl-sn-glycerol 3-phosphate + Coenzyme A | cytosol | - | 658659.3.peg.1151 | -
TDG3PACT: Tetradecanoyl-CoA(myristoyl)-glycerol-3-phosphate O-acyltransferase | Glycerol 3-phosphate + Tetradecanoyl-CoA (n-C14:0CoA) <=> 1-tetradecanoyl-sn-glycerol 3-phosphate + Coenzyme A | cytosol | - | 658659.3.peg.1151 | -
TDPDRE: DTDP-4-Dehydrorhamnose 3, 5-Epimerase | dTDP-4-dehydro-6-deoxy-alpha-D-glucose(2-) => dTDP-4-dehydro-6-deoxy-L-mannose(2-) | cytosol | 5.1.3.13 | 658659.3.peg.4038 | -
TECA1S140: myristoyl-lipoteichoic acid synthesis (n=24), linked, unsubstituted | 24 CDPglycerol + Diglucosyl-1,2 dimyristoylglycerol <=> 24 CMP + 24 proton + Myristoyllipoteichoic acid (n=24), linked, unsubstituted | cytosol | - | 658659.3.peg.3858 and 658659.3.peg.3859 and 658659.3.peg.3860 | -
TECA5S140: myristoyl-lipoteichoic acid synthesis (n=24), linked, N-acetylglucosamine substituted | Myristoyllipoteichoic acid (n=24), linked, unsubstituted + 24 UDP-N-acetyl-alpha-D-glucosamine(2-) <=> 24 proton + Myristoyllipoteichoic acid (n=24), linked, N-acetyl-D-glucosamine + 24 UDP | cytosol | - | 658659.3.peg.4478 | -
TECA1S160: palmitoyl-lipoteichoic acid synthesis (n=24), linked, unsubstituted | 24 CDPglycerol + Diglucosyl-1,2 dipalmitoylglycerol <=> 24 CMP + 24 proton + Palmitoyllipoteichoic acid (n=24), linked, unsubstituted | cytosol | - | 658659.3.peg.3858 and 658659.3.peg.3859 and 658659.3.peg.3860 | -
TECA5S160: palmitoyl-lipoteichoic acid synthesis (n=24), linked, N-acetylglucosamine substituted | Palmitoyllipoteichoic acid (n=24), linked, unsubstituted + 24 UDP-N-acetyl-alpha-D-glucosamine(2-) <=> 24 proton + Palmitoyllipoteichoic acid (n=24), linked, N-acetyl-D-glucosamine + 24 UDP | cytosol | - | 658659.3.peg.4478 | -
TECA1S180: stearoyl-lipoteichoic acid synthesis (n=24), linked, unsubstituted | 24 CDPglycerol + Diglucosyl-1,2 distearoylglycerol <=> 24 CMP + 24 proton + Stearoyllipoteichoic acid (n=24), linked, unsubstituted | cytosol | - | 658659.3.peg.3858 and 658659.3.peg.3859 and 658659.3.peg.3860 | -
TECA5S180: stearoyl-lipoteichoic acid synthesis (n=24), linked, N-acetylglucosamine substituted | Stearoyllipoteichoic acid (n=24), linked, unsubstituted + 24 UDP-N-acetyl-alpha-D-glucosamine(2-) <=> 24 proton + Stearoyllipoteichoic acid (n=24), linked, N-acetyl-D-glucosamine + 24 UDP | cytosol | - | 658659.3.peg.4478 | -
TECA1SAI15: anteisopentadecanoyl-lipoteichoic acid synthesis (n=24), linked, unsubstituted | 24 CDPglycerol + Diglucosyl-1,2 dianteisopentadecanoylglycerol <=> Anteisopentadecanoyllipoteichoic acid (n=24), linked, unsubstituted + 24 CMP + 24 proton | cytosol | - | 658659.3.peg.3858 and 658659.3.peg.3859 and 658659.3.peg.3860 | -
TECA5SAI15: anteisopentadecanoyl-lipoteichoic acid synthesis (n=24), linked, N-acetylglucosamine substituted | Anteisopentadecanoyllipoteichoic acid (n=24), linked, unsubstituted + 24 UDP-N-acetyl-alpha-D-glucosamine(2-) <=> Anteisopentadecanoyllipoteichoic acid (n=24), linked, N-acetyl-D-glucosamine + 24 proton + 24 UDP | cytosol | - | 658659.3.peg.4478 | -
TECA1SAI17: anteisoheptadecanoyl-lipoteichoic acid synthesis (n=24), linked, unsubstituted | 24 CDPglycerol + Diglucosyl-1,2 dianteisoheptadecanoylglycerol <=> Anteisoheptadecanoyllipoteichoic acid (n=24), linked, unsubstituted + 24 CMP + 24 proton | cytosol | - | 658659.3.peg.3858 and 658659.3.peg.3859 and 658659.3.peg.3860 | -
TECA5SAI17: anteisoheptadecanoyl-lipoteichoic acid synthesis (n=24), linked, N-acetylglucosamine substituted | Anteisoheptadecanoyllipoteichoic acid (n=24), linked, unsubstituted + 24 UDP-N-acetyl-alpha-D-glucosamine(2-) <=> Anteisoheptadecanoyllipoteichoic acid (n=24), linked, N-acetyl-D-glucosamine + 24 proton + 24 UDP | cytosol | - | 658659.3.peg.4478 | -
TECA1SI14: isotetradecanoyl-lipoteichoic acid synthesis (n=24), linked, unsubstituted | 24 CDPglycerol + Diglucosyl-1,2 diisotetradecanoylglycerol <=> 24 CMP + 24 proton + Isotetradecanoyllipoteichoic acid (n=24), linked, unsubstituted | cytosol | - | 658659.3.peg.3858 and 658659.3.peg.3859 and 658659.3.peg.3860 | -
TECA5SI14: isotetradecanoyl-lipoteichoic acid synthesis (n=24), linked, N-acetylglucosamine substituted | Isotetradecanoyllipoteichoic acid (n=24), linked, unsubstituted + 24 UDP-N-acetyl-alpha-D-glucosamine(2-) <=> 24 proton + Isotetradecanoyllipoteichoic acid (n=24), linked, N-acetyl-D-glucosamine + 24 UDP | cytosol | - | 658659.3.peg.4478 | -
TECA1SI15: isopentadecanoyl-lipoteichoic acid synthesis (n=24), linked, unsubstituted | 24 CDPglycerol + Diglucosyl-1,2 diisopentadecanoylglycerol <=> 24 CMP + 24 proton + Isopentadecanoyllipoteichoic acid (n=24), linked, unsubstituted | cytosol | - | 658659.3.peg.3858 and 658659.3.peg.3859 and 658659.3.peg.3860 | -
TECA5SI15: isopentadecanoyl-lipoteichoic acid synthesis (n=24), linked, N-acetylglucosamine substituted | Isopentadecanoyllipoteichoic acid (n=24), linked, unsubstituted + 24 UDP-N-acetyl-alpha-D-glucosamine(2-) <=> 24 proton + Isopentadecanoyllipoteichoic acid (n=24), linked, N-acetyl-D-glucosamine + 24 UDP | cytosol | - | 658659.3.peg.4478 | -
TECA1SI16: isohexadecanoyl-lipoteichoic acid synthesis (n=24), linked, unsubstituted | 24 CDPglycerol + Diglucosyl-1,2 diisohexadecanoylglycerol <=> 24 CMP + 24 proton + Isohexadecanoyllipoteichoic acid (n=24), linked, unsubstituted | cytosol | - | 658659.3.peg.3858 and 658659.3.peg.3859 and 658659.3.peg.3860 | -
TECA5SI16: isohexadecanoyl-lipoteichoic acid synthesis (n=24), linked, N-acetylglucosamine substituted | Isohexadecanoyllipoteichoic acid (n=24), linked, unsubstituted + 24 UDP-N-acetyl-alpha-D-glucosamine(2-) <=> 24 proton + Isohexadecanoyllipoteichoic acid (n=24), linked, N-acetyl-D-glucosamine + 24 UDP | cytosol | - | 658659.3.peg.4478 | -
TECA1SI17: isoheptadecanoyl-lipoteichoic acid synthesis (n=24), linked, unsubstituted | 24 CDPglycerol + Diglucosyl-1,2 diisoheptadecanoylglycerol <=> 24 CMP + 24 proton + Isoheptadecanoyllipoteichoic acid (n=24), linked, unsubstituted | cytosol | - | 658659.3.peg.3858 and 658659.3.peg.3859 and 658659.3.peg.3860 | -
TECA5SI17: isoheptadecanoyl-lipoteichoic acid synthesis (n=24), linked, N-acetylglucosamine substituted | Isoheptadecanoyllipoteichoic acid (n=24), linked, unsubstituted + 24 UDP-N-acetyl-alpha-D-glucosamine(2-) <=> 24 proton + Isoheptadecanoyllipoteichoic acid (n=24), linked, N-acetyl-D-glucosamine + 24 UDP | cytosol | - | 658659.3.peg.4478 | -
UAPGR: UDP-N-acetylenolpyruvoylglucosamine reductase | proton + Nicotinamide adenine dinucleotide phosphate - reduced + UDP-N-acetyl-3-O-(1-carboxyvinyl)-D-glucosamine => Nicotinamide adenine dinucleotide phosphate + UDP-N-acetylmuramate | cytosol | 1.3.1.98 | 658659.3.peg.2191 or 658659.3.peg.2295 | -
UAMAS: UDP-N-acetylmuramoyl-L-alanine synthetase | L-alanine + ATP + UDP-N-acetylmuramate => ADP + proton + hydrogenphosphate + UDP-N-acetylmuramoyl-L-alanine | cytosol | 6.3.2.8 | 658659.3.peg.1359 | -
UAMAGS: UDP-N-acetylmuramoyl-L-alanyl-D-glutamate synthetase | ATP + D-Glutamate + UDP-N-acetylmuramoyl-L-alanine => ADP + proton + hydrogenphosphate + UDP-N-acetylmuramoyl-L-alanyl-D-glutamate | cytosol | 6.3.2.9 | 658659.3.peg.1838 | -
UAAGDS: UDP-N-acetylmuramoyl-L-alanyl-D-glutamyl-meso-2,6-diaminopimelate synthetase | meso-2,6-Diaminoheptanedioate + ATP + UDP-N-acetylmuramoyl-L-alanyl-D-glutamate => ADP + proton + hydrogenphosphate + UDP-N-acetylmuramoyl-L-alanyl-D-gamma-glutamyl-meso-2,6-diaminopimelate | cytosol | 6.3.2.13 | 658659.3.peg.1265 or 658659.3.peg.1835 | -
UGMDDS: UDP-N-acetylmuramoyl-L-alanyl-D-glutamyl-meso-2,6-diaminopimeloyl-D-alanyl-D-alanine synthetase | D-Alanyl-D-alanine + ATP + UDP-N-acetylmuramoyl-L-alanyl-D-gamma-glutamyl-meso-2,6-diaminopimelate => ADP + proton + hydrogenphosphate + UDP-N-acetylmuramoyl-L-alanyl-D-glutamyl-meso-2,6-diaminopimeloyl-D-alanyl-D-alanine | cytosol | 6.3.2.10 | 658659.3.peg.309 or 658659.3.peg.3989 | -
UDCPDPS: Undecaprenyl diphosphate synthase | Farnesyl diphosphate + 8 Isopentenyl diphosphate => 8 Diphosphate + Undecaprenyl diphosphate | cytosol | 2.5.1, 2.5.1.31, 2.5.1. | - | -
URFGTT | 2-Octaprenyl-6-methoxy-1,4-benzoquinone + S-Adenosyl-L-methionine => 2-Octaprenyl-3-methyl-6-methoxy-1,4-benzoquinone + S-Adenosyl-L-homocysteine + proton | cytosol | 2.1.1.163, 2.1.1.201 | 658659.3.peg.3387 | -

Genes: 658659.3.peg.4478, 658659.3.peg.3858, 658659.3.peg.3859, 658659.3.peg.3860, 658659.3.peg.707, 658659.3.peg.1188, 658659.3.peg.1151, 658659.3.peg.1836, 658659.3.peg.1837, 658659.3.peg.1450, 658659.3.peg.1452, 658659.3.peg.2119, 658659.3.peg.907, 658659.3.peg.1529, 658659.3.peg.4038, 658659.3.peg.1136, 658659.3.peg.3862, 658659.3.peg.3863, 658659.3.peg.1265, 658659.3.peg.1835, 658659.3.peg.2296, 658659.3.peg.2297, 658659.3.peg.1838, 658659.3.peg.1359, 658659.3.peg.2191, 658659.3.peg.2295, 658659.3.peg.1839, 658659.3.peg.1840, 658659.3.peg.309, 658659.3.peg.3989, 658659.3.peg.3387